One subsystem of AGORA2 Escherichia coli KTE76, a genome-scale metabolic model of Escherichia coli KTE76, version 2.01: 12 reactions and 21 genes.

reaction | equation | compartment | EC | gene rule | PMID
Alanyl Aminopeptidase (Cys-Gly) | L-cysteinylglycine + H2O -> L-cysteine + Glycine | cytosol | 3.4.11.1, 3.4.11.2, 3.4.11.23, 3.4.13.-, 3.4.13.18 | A1UO_RS00190 or A1UO_RS02140 or A1UO_RS12425 or A1UO_RS19950 or A1UO_RS23390 or A1UO_RS20470 or (WP_000133560.1 or A1UO_RS11800) or (A1UO_RS20470 or A1UO_RS01690) | -
Gamma-Glutamylcysteine Synthetase | ATP + L-cysteine + L-glutamate -> ADP + gamma-L-Glutamyl-L-cysteine + H+ + phosphate | cytosol | 6.3.2.2 | A1UO_RS11145 or WP_001550780.1 or WP_001551535.1 | -
Glutathione Synthetase | ATP + gamma-L-Glutamyl-L-cysteine + Glycine -> ADP + Reduced glutathione + H+ + phosphate | cytosol | 6.3.2.3 | A1UO_RS09740 | -
Glutathione: 15-HPETE oxidoreductase | 15(S)-HPETE(1-) + 2 Reduced glutathione <-> Oxidized glutathione + H2O + (15S)-15-Hydroxy-5,8,11-cis-13-trans-eicosatetraenoate | cytosol | - | A1UO_RS15910 or WP_001154182.1 | -
glutathione disulfide reductase | 2 Reduced glutathione + NADP+ <-> Oxidized glutathione + H+ + NADPH | cytosol | 1.8.1.7 | A1UO_RS06485 | -
Glutathione Peroxidase | 2 Reduced glutathione + Hydrogen peroxide -> Oxidized glutathione + 2 H2O | cytosol | 1.11.1.9 | (WP_001154182.1 or A1UO_RS15910) or (WP_001154182.1 or A1UO_RS15910) | -
Glutathione:poly(4-glutamyl-cysteinyl)glycine 4-glutamylcysteinyltransferase | (gamma-Glutamylcysteine)n-glycine + Reduced glutathione <-> [Glu(-Cys)]n+1-Gly + Glycine | cytosol | - | WP_000595102.1 | -
5-Oxoproline Amidohydrolase (ATP-Hydrolysing) (Ir) | 5-oxoprolinate + ATP + 2 H2O -> ADP + L-glutamate + H+ + phosphate | cytosol | 3.5.2.9 | A1UO_RS09785 or WP_000105566.1 | -
(5-Glutamyl)-peptide:amino-acid 5-glutamyltransferase | L-3-Cyanoalanine + L-glutamate + H+ <-> gamma-Glutamyl-beta-cyanoalanine + H2O | cytosol | 2.3.2.2 | A1UO_RS06770 | -
(5-Glutamyl)-peptide:amino-acid 5-glutamyltransferase | L-3-Cyanoalanine + L-glutamate + 2 H+ -> gamma-Glutamyl-3-aminopropiononitrile + CO2 + H2O | cytosol | 2.3.2.2 | A1UO_RS06770 | -
Gamma-glutamyltransferase | L-cysteinylglycine + L-glutamate -> Reduced glutathione + H2O | cytosol | 2.3.2.2 | A1UO_RS06770 | -
trypanothione:hydroperoxide oxidoreductase | N1,N8-Bis(glutathionyl)spermidine + Hydroperoxide <-> H2O + ROH + Trypanothione disulfide | cytosol | - | WP_001068682.1 | -

Subsystem: Glutathione metabolism